Pathway: Phosphotransferase system (PTS) - Buchnera aphidicola G002 (Myzus persicae)
KEGG pathway bapg02060
Organism: Buchnera aphidicola G002 (Myzus persicae) (Prokaryotes > Bacteria > Enterobacteria > Buchnera)
Genes are placed on KEGG's reference pathway by orthology. The organism may not use every step.
Class: Environmental Information Processing > Membrane transport

The phosphoenolpyruvate (PEP)-dependent phosphotransferase system (PTS) is a major mechanism used by bacteria for uptake of carbohydrates, particularly hexoses, hexitols, and disaccharides, where the source of energy is from PEP. The PTS consists of two general components, enzyme I (EI) and histidine phosphocarrier protein (HPr), and of membrane-bound sugar specific permeases (enzymes II). Each enzyme II (EII) complex consists of one or two hydrophobic integral membrane domains (domains C and D) and two hydrophilic domains (domains A and B). EII complexes may exist as distinct proteins or as a single multidomain protein. The PTS catalyzes the uptake of carbohydrates and their conversion into their respective phosphoesters during transport. There are four successive phosphoryl transfers in the PTS. Initial autophosphorylation of EI, using PEP as a substrate, is followed by transfer of the phosphoryl group from EI to HPr. EIIA catalyzes the self-phosphoryl transfer from HPr after which the phosphoryl group is transferred to histidine or cysteine residues of EIIB. The sugar is transported through the membrane-bound EIIC and is phosphorylated by the appropriate sugar-specific EIIB.

Interactions and regulation (reference wiring, genes placed by orthology):
- ptsi activates ptsh by phosphorylation.
- ptsh activates the complex of crr + ptsg, crr and mtla by phosphorylation.
- The complex of crr + ptsg is linked to D-Glucose 6-phosphate (relation type not given).
- crr is linked to Maltose 6'-phosphate/D-Glucose 6-phosphate (relation type not given).
- crr is linked to Arbutin 6-phosphate/Salicin 6-phosphate/6-Phospho-beta-D-glucosyl-(1,4)-D-glucose (relation type not given).
- crr is linked to N-Acetylmuramic acid 6-phosphate (relation type not given).
- crr is linked to alpha,alpha'-Trehalose 6-phosphate (relation type not given).
- mtla is linked to D-Mannitol 1-phosphate (relation type not given).
- D-Glucose is linked to the complex of crr + ptsg (relation type not given).
- Maltose/D-Glucose is linked to crr (relation type not given).
- Arbutin/Salicin/Cellobiose is linked to crr (relation type not given).
- alpha,alpha-Trehalose is linked to crr (relation type not given).
- N-Acetylmuramate is linked to crr (relation type not given).
- Mannitol is linked to mtla (relation type not given).

Genes:
- ptsi (BUMPG002_CDS00527): Ptsi [K08483; EC 2.7.3.9]
- ptsh (BUMPG002_CDS00526): Ptsh [K02784]
- crr (BUMPG002_CDS00528): Crr [K02777; EC 2.7.1.-]
- ptsg (BUMPG002_CDS00241): Ptsg [K02779; EC 2.7.1.199]
- mtla (BUMPG002_CDS00033): Mtla [K02800; EC 2.7.1.197]
